iGD1575 (diCenzo-GC/Tn-Core): Phenylalanine metabolism
Organism: an organism or community that the file does not name
6 reactions and 11 genes.
The model file names no subsystems; reactions are grouped by the subsystem or pathway that their identifiers have in BiGG, VMH, KEGG or MetaCyc, so a group may be only a fragment of its pathway.

reaction | equation | compartment | EC | gene rule | PMID
L-Phenylalanine carboxy-lyase | H+ + L-Phenylalanine -> CO2 + Phenethylamine | cytosol | 4.1.1.28, 4.1.1.53 | smb21414 | -
(S)-3-hydroxyacyl-CoA:NAD+ oxidoreductase | NAD + (3S)-3-Hydroxyadipyl-CoA <-> H+ + NADH + 3-Oxoadipyl-CoA | cytosol | 1.1.1.157, 1.1.1.35 | (smc01638 or smc02227) and smc02227 | -
Succinyl-CoA:acetyl-CoA C-acyltransferase | Acetyl-CoA + Succinyl-CoA <-> CoA + 3-Oxoadipyl-CoA | cytosol | 2.3.1.-, 2.3.1.16, 2.3.1.174 | smb20589 | -
Phenylacetaldehyde:NAD+ oxidoreductase | H2O + NAD + alpha-Tolualdehyde <-> H+ + NADH + PACT | cytosol | 1.2.1.39, 1.2.1.5 | sma1415 | -
L-Phenylalanine:2-oxoglutarate aminotransferase | L-Phenylalanine + 2-Oxoglutarate <-> L-Glutamate + Phenylpyruvate | cytosol | 2.6.1.1, 2.6.1.5, 2.6.1.57 | smc03885 and (smc02393 or smc00710 or sma0387) | -
Phenylpyruvate:oxygen oxidoreductase (hydroxylating,decarboxylating) | O2 + Phenylpyruvate -> CO2 + 2-Hydroxyphenylacetate | cytosol | 1.13.11.27 | smc03211 or smb20581 | -